2-Acyl-sn-glycero-3-phosphoethanolamine (N-C12:0) metabolism (SMP0677506)

Organism: Escherichia coli O6:H1 (strain CFT073 / ATCC 700928 / UPEC)
Category: Metabolite Pathway / Metabolic
Propagated by homology from SMP0653513

Description
The metabolism of 1-Acyl-sn-glycero-3-phosphoethanolamine compounds represents a tightly coordinated sequence of biosynthetic and degradative processes that connect lipid metabolism with central carbon pathways such as glycolysis. The pathway typically begins with the formation of glycerol 3-phosphate, generated through the NADPH-dependent reduction of dihydroxyacetone phosphate (DHAP) by glycerol-3-phosphate dehydrogenase, linking the lipid pathway to glycolytic intermediates. This glycerol 3-phosphate then serves as a foundational scaffold for phospholipid biosynthesis. In the first acylation step, glycerol-3-phosphate acyltransferase transfers an acyl group from a corresponding acyl-CoA (such as lauroyl-, myristoyl-, or palmitoyl-CoA) to the sn-1 position, producing a lysophosphatidic acid (LysoPA) species. A second acyl chain, typically unsaturated, is added at the sn-2 position by 1-acylglycerol-3-phosphate O-acyltransferase, forming a fully acylated phosphatidic acid (PA). This PA is then activated by CDP-diglyceride synthetase using cytidine triphosphate (CTP) to yield CDP-diacylglycerol (CDP-DG), a key intermediate in the biosynthesis of phospholipids. Through the action of phosphatidylserine synthase, L-serine is incorporated to form phosphatidylserine (PS), which is subsequently decarboxylated by phosphatidylserine decarboxylase to produce phosphatidylethanolamine (PE). This PE can then undergo N-acylation of its ethanolamine headgroup, catalyzed by phospholipase A1, which transfers an additional acyl group (often saturated) from an acyl-CoA to form 1-Acyl-sn-glycero-3-phosphoethanolamine (N-acyl-PE). At this point, the N-acyl-PE molecule may function as a membrane-associated signaling or structural lipid. However, it can also be routed back into central metabolism. Glycerophosphoryl diester phosphodiesterase hydrolyzes the compound to yield 1-acyl-sn-glycerol 3-phosphate, ethanolamine, and a proton. The liberated ethanolamine is further catabolized by ethanolamine ammonia-lyase, which converts it into acetaldehyde and ammonia. Acetaldehyde is then oxidized by acetaldehyde dehydrogenase in the presence of NAD⁺ and Coenzyme A to form acetyl-CoA, a core metabolic intermediate that feeds directly into the TCA cycle or glycolysis via the acetyl-CoA.

References
PMID 8041620, PMID 9278503, PMID 16738553, PMID 10074094, PMID 6251087, PMID 6997313, PMID 1557036, PMID 2995358, PMID 2002065, PMID 9205837, PMID 3042771, PMID 7610040, PMID 1851953, PMID 2829735, PMID 9098055